acIII-FNE-F8 (celawson87/reverseEcology): Glycine, serine and threonine metabolism
Organism: an organism or community that the file does not name
21 reactions and 23 genes.
The model file names no subsystems; reactions are grouped by the subsystem or pathway that their identifiers have in BiGG, VMH, KEGG or MetaCyc, so a group may be only a fragment of its pathway.

reaction | equation | compartment | EC | gene rule | PMID
rxn01302_c: L-Homoserine:NADP+ oxidoreductase | NADP + L-Homoserine <-> NADPH + H+ + L-Aspartate4-semialdehyde | cytosol | 1.1.1.3 | acIII-FNE-F8_CDS_4014 | -
rxn01301_c: L-Homoserine:NAD+ oxidoreductase | NAD + L-Homoserine <-> NADH + H+ + L-Aspartate4-semialdehyde | cytosol | 1.1.1.3 | acIII-FNE-F8_CDS_4014 | -
rxn00742_c: L-Cystathionine Lysteine-lyase (deaminating) | H2O + Cystathionine -> NH3 + L-Cysteine + 2-Oxobutyrate | cytosol | 4.4.1.1 | acIII-FNE-F8_CDS_3388 | -
rxn02914_c: 3-Phosphoserine:2-oxoglutarate aminotransferase | 2-Oxoglutarate + phosphoserine <-> L-Glutamate + 3-Phosphonooxypyruvate | cytosol | 2.6.1.52 | acIII-FNE-F8_CDS_2605 | -
rxn01101_c: 3-Phospho-D-glycerate:NAD+ 2-oxidoreductase | NAD + 3-Phosphoglycerate <-> NADH + H+ + 3-Phosphonooxypyruvate | cytosol | 1.1.1.95 | acIII-FNE-F8_CDS_3298 or acIII-FNE-F8_CDS_4697 | -
rxn01300_c: ATP:L-homoserine O-phosphotransferase | ATP + L-Homoserine <-> ADP + O-Phospho-L-homoserine | cytosol | 2.7.1.39 | acIII-FNE-F8_CDS_4012 | -
rxn01069_c: O-Phospho-L-homoserine phospho-lyase (adding water) | H2O + O-Phospho-L-homoserine -> Phosphate + H+ + L-Threonine | cytosol | 4.2.3.1, 4.2.99.2 | acIII-FNE-F8_CDS_4013 | -
rxn00541_c: L-Threonine acetaldehyde-lyase | L-Threonine <-> Glycine + Acetaldehyde | cytosol | 4.1.2.5 | acIII-FNE-F8_CDS_2981 | -
rxn06377_c: glycine:lipoylprotein oxidoreductase (decarboxylating and | Glycine + H+ + Lipoylprotein -> CO2 + S-Aminomethyldihydrolipoylprotein | cytosol | 1.4.4.2 | acIII-FNE-F8_CDS_3505 | -
rxn06600_c: S-aminomethyldihydrolipoylprotein:(6S)-tetrahydrofolate | Tetrahydrofolate + S-Aminomethyldihydrolipoylprotein -> NH3 + 5-10-Methylenetetrahydrofolate + Dihydrolipolprotein | cytosol | 2.1.2.10 | acIII-FNE-F8_CDS_3506 and acIII-FNE-F8_CDS_3507 | -
rxn00692_c: 5,10-Methylenetetrahydrofolate:glycine hydroxymethyltransferase | H2O + Glycine + 5-10-Methylenetetrahydrofolate <-> L-Serine + Tetrahydrofolate | cytosol | 2.1.2.1 | acIII-FNE-F8_CDS_2730 | -
rxn01964_c: L-Serine hydro-lyase (adding indoleglycerol-phosphate) | L-Serine + Indoleglycerol phosphate -> H2O + L-Tryptophan + Glyceraldehyde3-phosphate | cytosol | 4.2.1.20 | acIII-FNE-F8_CDS_3706 and acIII-FNE-F8_CDS_3707 | -
rxn00165_c: L-serine ammonia-lyase | L-Serine -> NH3 + Pyruvate | cytosol | 4.2.1.13, 4.3.1.17, 4.3.1.19 | acIII-FNE-F8_CDS_4421 and acIII-FNE-F8_CDS_4421 | -
rxn06493_c: dihydrolipoylprotein:NAD+ oxidoreductase | NAD + Dihydrolipolprotein <-> NADH + H+ + Lipoylprotein | cytosol | 1.8.1.4 | acIII-FNE-F8_CDS_4528 or (acIII-FNE-F8_CDS_3506 and unknown genes or (acIII-FNE-F8_CDS_3506 and acIII-FNE-F8_CDS_3505) | -
rxn00737_c: L-threonine ammonia-lyase | L-Threonine -> NH3 + 2-Oxobutyrate | cytosol | 4.3.1.19 | acIII-FNE-F8_CDS_3577 | -
rxn01068_c: L-Threonine:NAD+ oxidoreductase | NAD + L-Threonine <-> NADH + H+ + L-2-Amino-acetoacetate | cytosol | 1.1.1.103 | acIII-FNE-F8_CDS_2654 | -
rxn00337_c: ATP:L-aspartate 4-phosphotransferase | ATP + L-Aspartate + H+ <-> ADP + 4-Phospho-L-aspartate | cytosol | 2.7.2.4 | acIII-FNE-F8_CDS_4591 | -
rxn01643_c: L-Aspartate-4-semialdehyde:NADP+ oxidoreductase (phosphorylating) | NADPH + 4-Phospho-L-aspartate -> NADP + Phosphate + L-Aspartate4-semialdehyde | cytosol | 1.2.1.11 | acIII-FNE-F8_CDS_4590 | -
rxn01102_c: ATP:(R)-glycerate 3-phosphotransferase | ATP + Glycerate <-> ADP + 3-Phosphoglycerate | cytosol | 2.7.1.31 | acIII-FNE-F8_CDS_4022 | -
rxn00420_c: L-O-Phosphoserine phosphohydrolase | H2O + phosphoserine -> Phosphate + L-Serine + H+ | cytosol | 3.1.3.3 | acIII-FNE-F8_CDS_3321 | -
rxn10770_c: choline dehydrogenase | NAD + Choline <-> NADH + H+ + Betaine aldehyde | cytosol | 1.1.1.1 | acIII-FNE-F8_CDS_3465 | -

Genes: acIII-FNE-F8_CDS_2981, acIII-FNE-F8_CDS_4014, acIII-FNE-F8_CDS_3298, acIII-FNE-F8_CDS_4697, acIII-FNE-F8_CDS_3577, acIII-FNE-F8_CDS_3505, acIII-FNE-F8_CDS_4013, acIII-FNE-F8_CDS_3706, acIII-FNE-F8_CDS_3707, acIII-FNE-F8_CDS_3388, acIII-FNE-F8_CDS_2605, acIII-FNE-F8_CDS_4012, acIII-FNE-F8_CDS_2730, acIII-FNE-F8_CDS_4421, acIII-FNE-F8_CDS_4591, acIII-FNE-F8_CDS_3506, acIII-FNE-F8_CDS_3507, acIII-FNE-F8_CDS_4022, acIII-FNE-F8_CDS_4590, acIII-FNE-F8_CDS_4528, acIII-FNE-F8_CDS_2654, acIII-FNE-F8_CDS_3321, acIII-FNE-F8_CDS_3465